# Fatty acid metabolism - Anoplopoma fimbria (sablefish) (part 2 of 2)
KEGG pathway afb01212
Organism: Anoplopoma fimbria (sablefish) (Eukaryotes > Animals > Fishes > other Teleostei)
Genes are placed on KEGG's reference pathway by orthology. The organism may not use every step.

beta-Oxidation (module M00087, complete in this genome):
(24) 3-Oxohexanoyl-CoA <=> Butanoyl-CoA + Acetyl-CoA. Acetyl-CoA + Butanoyl-CoA <=> CoA + 3-Oxohexanoyl-CoA (R01177, EC 2.3.1.16, 2.3.1.9). Catalysed by acetyl-CoA C-acetyltransferase: acat2 (129107152), acat1 (129113611); acetyl-CoA acyltransferase 2: acaa2; acetyl-CoA acyltransferase: hadhb; acetyl-CoA acyltransferase 1: acaa1, 129116999.
(25) Butanoyl-CoA <=> Crotonoyl-CoA. Butanoyl-CoA + FAD <=> FADH2 + Crotonoyl-CoA (R01175, EC 1.3.3.6, 1.3.8.1, 1.3.8.7). Catalysed by acyl-CoA oxidase: acox3, acox1; butyryl-CoA dehydrogenase: acads; acyl-CoA dehydrogenase: acadm; short-chain 2-methylacyl-CoA dehydrogenase: acadsb.
(26) Crotonoyl-CoA <=> (S)-3-Hydroxybutanoyl-CoA. (S)-3-Hydroxybutanoyl-CoA <=> Crotonoyl-CoA + H2O (R03026, EC 4.2.1.17). Catalysed by enoyl-CoA hydratase: echs1; enoyl-CoA hydratase / 3-hydroxyacyl-CoA dehydrogenase / 3,2-trans-enoyl-CoA isomerase: ehhadh; enoyl-CoA hydratase / long-chain 3-hydroxyacyl-CoA dehydrogenase: hadhab.
(27) (S)-3-Hydroxybutanoyl-CoA <=> Acetoacetyl-CoA. (S)-3-Hydroxybutanoyl-CoA + NAD+ <=> Acetoacetyl-CoA + NADH + H+ (R01975, EC 1.1.1.35). Catalysed by 3-hydroxyacyl-CoA dehydrogenase: hadh; enoyl-CoA hydratase / 3-hydroxyacyl-CoA dehydrogenase / 3,2-trans-enoyl-CoA isomerase: ehhadh.
(28) Acetoacetyl-CoA <=> Acetyl-CoA. 2 Acetyl-CoA <=> CoA + Acetoacetyl-CoA (R00238, EC 2.3.1.16, 2.3.1.9). Catalysed by acetyl-CoA C-acetyltransferase: acat2, acat1; acetyl-CoA acyltransferase 2: acaa2; acetyl-CoA acyltransferase: hadhb; acetyl-CoA acyltransferase 1: acaa1, 129116999.

Fatty acid elongation in mitochondria (module M00085, complete in this genome):
(1) Acyl-CoA + Acetyl-CoA => 3-Oxoacyl-CoA. Acyl-CoA + Acetyl-CoA <=> CoA + 3-Oxoacyl-CoA (R00391, EC 2.3.1.16). Catalysed by acetyl-CoA acyltransferase 2: acaa2; acetyl-CoA acyltransferase: hadhb.
(2) 3-Oxoacyl-CoA => (3S)-3-Hydroxyacyl-CoA. (3S)-3-Hydroxyacyl-CoA + NAD+ <=> 3-Oxoacyl-CoA + NADH + H+ (R01778, EC 1.1.1.211, 1.1.1.35). Catalysed by 3-hydroxyacyl-CoA dehydrogenase: hadh; enoyl-CoA hydratase / long-chain 3-hydroxyacyl-CoA dehydrogenase: hadhab.
(3) (3S)-3-Hydroxyacyl-CoA => trans-2,3-Dehydroacyl-CoA. (3S)-3-Hydroxyacyl-CoA <=> trans-2,3-Dehydroacyl-CoA + H2O (R02685, EC 4.2.1.17). Catalysed by enoyl-CoA hydratase: echs1; enoyl-CoA hydratase / long-chain 3-hydroxyacyl-CoA dehydrogenase: hadhab.
(4) trans-2,3-Dehydroacyl-CoA => Acyl-CoA. Acyl-CoA + NADP+ <=> trans-2,3-Dehydroacyl-CoA + NADPH + H+ (R07162, EC 1.3.1.38). Catalysed by mitochondrial enoyl-[acyl-carrier protein] reductase / trans-2-enoyl-CoA reductase: mecr.
(5) From the substrate of step 1: Butanoyl-CoA + Acetyl-CoA <=> 3-Oxohexanoyl-CoA. Reaction R01177 (acat2, acat1, acaa2, hadhb, acaa1, 129116999), as in step 24 of module M00087.
(6) 3-Oxohexanoyl-CoA <=> (S)-Hydroxyhexanoyl-CoA. Reaction R04748 (hadh, ehhadh, hadhab), as in step 23 of module M00087.
(7) (S)-Hydroxyhexanoyl-CoA <=> trans-Hex-2-enoyl-CoA. Reaction R04749 (echs1, ehhadh, hadhab), as in step 22 of module M00087.
(8) trans-Hex-2-enoyl-CoA => Hexanoyl-CoA. trans-Hex-2-enoyl-CoA + NADPH + H+ <=> Hexanoyl-CoA + NADP+ (R06985, EC 1.3.1.38). Catalysed by mitochondrial enoyl-[acyl-carrier protein] reductase / trans-2-enoyl-CoA reductase: mecr.
(9) Hexanoyl-CoA + Acetyl-CoA <=> 3-Oxooctanoyl-CoA. Reaction R04747 (acaa2, hadhb, acaa1, 129116999), as in step 20 of module M00087.
(10) 3-Oxooctanoyl-CoA <=> (S)-3-Hydroxyoctanoyl-CoA. Reaction R04745 (hadh, ehhadh, hadhab), as in step 19 of module M00087.
(11) (S)-3-Hydroxyoctanoyl-CoA <=> trans-Oct-2-enoyl-CoA. Reaction R04746 (echs1, ehhadh, hadhab), as in step 18 of module M00087.
(12) trans-Oct-2-enoyl-CoA => Octanoyl-CoA. Octanoyl-CoA + NADP+ <=> trans-Oct-2-enoyl-CoA + NADPH + H+ (R03776, EC 1.3.1.38). Catalysed by mitochondrial enoyl-[acyl-carrier protein] reductase / trans-2-enoyl-CoA reductase: mecr.
(13) Octanoyl-CoA + Acetyl-CoA <=> 3-Oxodecanoyl-CoA. Reaction R03778 (acaa2, hadhb, acaa1, 129116999), as in step 16 of module M00087.
(14) 3-Oxodecanoyl-CoA <=> (S)-Hydroxydecanoyl-CoA. Reaction R04743 (hadh, ehhadh, hadhab), as in step 15 of module M00087.
(15) (S)-Hydroxydecanoyl-CoA <=> trans-Dec-2-enoyl-CoA. Reaction R04744 (echs1, ehhadh, hadhab), as in step 14 of module M00087.
(16) trans-Dec-2-enoyl-CoA => Decanoyl-CoA. Decanoyl-CoA + NADP+ <=> trans-Dec-2-enoyl-CoA + NADPH + H+ (R04753, EC 1.3.1.38). Catalysed by mitochondrial enoyl-[acyl-carrier protein] reductase / trans-2-enoyl-CoA reductase: mecr.
(17) Decanoyl-CoA + Acetyl-CoA <=> 3-Oxododecanoyl-CoA. Reaction R04742 (acaa2, hadhb, acaa1, 129116999), as in step 12 of module M00087.
(18) 3-Oxododecanoyl-CoA <=> (S)-3-Hydroxydodecanoyl-CoA. Reaction R04741 (hadh, ehhadh, hadhab), as in step 11 of module M00087.
(19) (S)-3-Hydroxydodecanoyl-CoA <=> 2-trans-Dodecenoyl-CoA. Reaction R04170 (echs1, ehhadh, hadhab), as in step 10 of module M00087.
(20) 2-trans-Dodecenoyl-CoA => Lauroyl-CoA. Lauroyl-CoA + NADP+ <=> 2-trans-Dodecenoyl-CoA + NADPH + H+ (R03856, EC 1.3.1.38). Catalysed by mitochondrial enoyl-[acyl-carrier protein] reductase / trans-2-enoyl-CoA reductase: mecr.
(21) Lauroyl-CoA + Acetyl-CoA <=> 3-Oxotetradecanoyl-CoA. Reaction R03858 (acaa2, hadhb, acaa1, 129116999), as in step 8 of module M00087.
(22) 3-Oxotetradecanoyl-CoA <=> (S)-3-Hydroxytetradecanoyl-CoA. Reaction R04739 (hadh, ehhadh, hadhab), as in step 7 of module M00087.
(23) (S)-3-Hydroxytetradecanoyl-CoA <=> trans-Tetradec-2-enoyl-CoA. Reaction R04740 (echs1, ehhadh, hadhab), as in step 6 of module M00087.
(24) trans-Tetradec-2-enoyl-CoA => Tetradecanoyl-CoA. Tetradecanoyl-CoA + NADP+ <=> trans-Tetradec-2-enoyl-CoA + NADPH + H+ (R03989, EC 1.3.1.38). Catalysed by mitochondrial enoyl-[acyl-carrier protein] reductase / trans-2-enoyl-CoA reductase: mecr.
(25) Tetradecanoyl-CoA + Acetyl-CoA <=> 3-Oxopalmitoyl-CoA. Reaction R03991 (acaa2, hadhb, acaa1, 129116999), as in step 4 of module M00087.
(26) 3-Oxopalmitoyl-CoA <=> (S)-3-Hydroxyhexadecanoyl-CoA. Reaction R04737 (hadh, ehhadh, hadhab), as in step 3 of module M00087.
(27) (S)-3-Hydroxyhexadecanoyl-CoA <=> trans-Hexadec-2-enoyl-CoA. Reaction R04738 (echs1, ehhadh, hadhab), as in step 2 of module M00087.
(28) trans-Hexadec-2-enoyl-CoA => Palmitoyl-CoA. Palmitoyl-CoA + NADP+ <=> trans-Hexadec-2-enoyl-CoA + NADPH + H+ (R01278, EC 1.3.1.38). Catalysed by mitochondrial enoyl-[acyl-carrier protein] reductase / trans-2-enoyl-CoA reductase: mecr.

beta-Oxidation, peroxisome, VLCFA (module M00861, complete in this genome):
(1) (6Z,9Z,12Z,15Z,18Z,21Z)-Tetracosahexaenoyl-CoA => (2E,6Z,9Z,12Z,15Z,18Z,21Z)-Tetracosaheptaenoyl-CoA. (6Z,9Z,12Z,15Z,18Z,21Z)-Tetracosahexaenoyl-CoA + Oxygen <=> (2E,6Z,9Z,12Z,15Z,18Z,21Z)-Tetracosaheptaenoyl-CoA + Hydrogen peroxide (R07934, EC 1.3.3.6). Catalysed by acyl-CoA oxidase: acox3, acox1.
(2) (2E,6Z,9Z,12Z,15Z,18Z,21Z)-Tetracosaheptaenoyl-CoA => (3R,6Z,9Z,12Z,15Z,18Z,21Z)-3-Hydroxytetracosahexaenoyl-CoA. (3R,6Z,9Z,12Z,15Z,18Z,21Z)-3-Hydroxytetracosahexaenoyl-CoA <=> (2E,6Z,9Z,12Z,15Z,18Z,21Z)-Tetracosaheptaenoyl-CoA + H2O (R07935, EC 4.2.1.119). Catalysed by (3R)-3-hydroxyacyl-CoA dehydrogenase / 3a,7a,12a-trihydroxy-5b-cholest-24-enoyl-CoA hydratase / enoyl-CoA hydratase 2: hsd17b4 (129100775).
(3) (3R,6Z,9Z,12Z,15Z,18Z,21Z)-3-Hydroxytetracosahexaenoyl-CoA => (6Z,9Z,12Z,15Z,18Z,21Z)-3-Oxotetracosahexaenoyl-CoA. (3R,6Z,9Z,12Z,15Z,18Z,21Z)-3-Hydroxytetracosahexaenoyl-CoA + NAD+ <=> (6Z,9Z,12Z,15Z,18Z,21Z)-3-Oxotetracosahexaenoyl-CoA + NADH + H+ (R07936, EC 1.1.1.-). Catalysed by (3R)-3-hydroxyacyl-CoA dehydrogenase / 3a,7a,12a-trihydroxy-5b-cholest-24-enoyl-CoA hydratase / enoyl-CoA hydratase 2: hsd17b4.
(4) (6Z,9Z,12Z,15Z,18Z,21Z)-3-Oxotetracosahexaenoyl-CoA => (4Z,7Z,10Z,13Z,16Z,19Z)-Docosahexaenoyl-CoA. (4Z,7Z,10Z,13Z,16Z,19Z)-Docosahexaenoyl-CoA + Acetyl-CoA <=> CoA + (6Z,9Z,12Z,15Z,18Z,21Z)-3-Oxotetracosahexaenoyl-CoA (R07937, EC 2.3.1.16, 2.3.1.176). Catalysed by acetyl-CoA acyltransferase 1: acaa1, 129116999; sterol carrier protein 2: scp2a (129110650).
(5) New starting compound: (6Z,9Z,12Z,15Z,18Z)-Tetracosapentaenoyl-CoA => (2E,6Z,9Z,12Z,15Z,18Z)-Tetracosahexaenoyl-CoA. (6Z,9Z,12Z,15Z,18Z)-Tetracosapentaenoyl-CoA + Oxygen <=> (2E,6Z,9Z,12Z,15Z,18Z)-Tetracosahexaenoyl-CoA + Hydrogen peroxide (R07950, EC 1.3.3.6). Catalysed by acyl-CoA oxidase: acox3, acox1.
(6) (2E,6Z,9Z,12Z,15Z,18Z)-Tetracosahexaenoyl-CoA => (3R,6Z,9Z,12Z,15Z,18Z)-3-Hydroxytetracosapentaenoyl-CoA. (3R,6Z,9Z,12Z,15Z,18Z)-3-Hydroxytetracosapentaenoyl-CoA <=> (2E,6Z,9Z,12Z,15Z,18Z)-Tetracosahexaenoyl-CoA + H2O (R07951, EC 4.2.1.119). Catalysed by (3R)-3-hydroxyacyl-CoA dehydrogenase / 3a,7a,12a-trihydroxy-5b-cholest-24-enoyl-CoA hydratase / enoyl-CoA hydratase 2: hsd17b4.
(7) (3R,6Z,9Z,12Z,15Z,18Z)-3-Hydroxytetracosapentaenoyl-CoA => (6Z,9Z,12Z,15Z,18Z)-3-Oxotetracosapentaenoyl-CoA. (3R,6Z,9Z,12Z,15Z,18Z)-3-Hydroxytetracosapentaenoyl-CoA + NAD+ <=> (6Z,9Z,12Z,15Z,18Z)-3-Oxotetracosapentaenoyl-CoA + NADH + H+ (R07952, EC 1.1.1.-). Catalysed by (3R)-3-hydroxyacyl-CoA dehydrogenase / 3a,7a,12a-trihydroxy-5b-cholest-24-enoyl-CoA hydratase / enoyl-CoA hydratase 2: hsd17b4.
(8) (6Z,9Z,12Z,15Z,18Z)-3-Oxotetracosapentaenoyl-CoA => (4Z,7Z,10Z,13Z,16Z)-Docosapentaenoyl-CoA. (4Z,7Z,10Z,13Z,16Z)-Docosapentaenoyl-CoA + Acetyl-CoA <=> CoA + (6Z,9Z,12Z,15Z,18Z)-3-Oxotetracosapentaenoyl-CoA (R07953, EC 2.3.1.16, 2.3.1.176). Catalysed by acetyl-CoA acyltransferase 1: acaa1, 129116999; sterol carrier protein 2: scp2a.

Fatty acid biosynthesis, initiation (module M00082, complete in this genome):
(1) Acetyl-CoA => Malonyl-CoA. ATP + Acetyl-CoA + HCO3- <=> ADP + Orthophosphate + Malonyl-CoA (R00742, EC 6.4.1.2). Catalysed by acetyl-CoA carboxylase / biotin carboxylase 1: acaca (129113398).
(2) Malonyl-CoA => Malonyl-[acyl-carrier protein]. Malonyl-CoA + Acyl-carrier protein <=> CoA + Malonyl-[acyl-carrier protein] (R01626, EC 2.3.1.39, 2.3.1.85). Catalysed by [acyl-carrier-protein] S-malonyltransferase: mcat (129112615); fatty acid synthase, animal type: fasn.
(3) From the substrate of step 1: Acetyl-CoA => Acetyl-[acyl-carrier protein]. Acetyl-CoA + Acyl-carrier protein <=> CoA + Acetyl-[acyl-carrier protein] (R01624, EC 2.3.1.85). Catalysed by fatty acid synthase, animal type: fasn.
(4) Acetyl-[acyl-carrier protein] + Malonyl-[acyl-carrier protein] => Acetoacetyl-[acp]. Reaction R04355 (fasn, oxsm), as in step 1 of module M00083.

Further reactions:
  Hexadecanoic acid => Palmitoyl-CoA. ATP + Hexadecanoic acid + CoA <=> AMP + Palmitoyl-CoA + Diphosphate (R01280, EC 6.2.1.3). Catalysed by long-chain-fatty-acid---CoA ligase: acsl4a (129089963), 129090464, acsl5 (129090990), acsl1a (129095411), acsl2 (129101787), acsl3a (129109721), acsl3b (129113111), acsl6 (129113491); long-chain-fatty-acid---CoA ligase: acsbg2 (129094336), 129101574.
  Hexadecanoyl-[acp] => Hexadecanoic acid. Hexadecanoyl-[acp] + H2O <=> Acyl-carrier protein + Hexadecanoic acid (R01706, EC 2.3.1.85). Catalysed by fatty acid synthase, animal type: fasn.
  Hexadecanoyl-[acp] => 3-Oxostearoyl-[acp]. Hexadecanoyl-[acp] + Malonyl-[acyl-carrier protein] <=> 3-Oxostearoyl-[acp] + Acyl-carrier protein + CO2 (R07762, EC 2.3.1.179, 2.3.1.199). Catalysed by 3-oxoacyl-[acyl-carrier-protein] synthase II: oxsm; elongation of very long chain fatty acids protein 6: elovl6 (129090006), 129091062, 129092316.
  Palmitoyl-CoA => Hexadecanoic acid. Palmitoyl-CoA + H2O <=> CoA + Hexadecanoic acid (R01274, EC 3.1.2.22). Catalysed by palmitoyl-protein thioesterase: ppt2b (129097183), ppt1 (129097522), 129109828.
  Palmitoyl-CoA => 3-Oxostearoyl-CoA. Malonyl-CoA + Palmitoyl-CoA <=> 3-Oxostearoyl-CoA + CoA + CO2 (R07758, EC 2.3.1.199). Catalysed by elongation of very long chain fatty acids protein 6: elovl6, 129091062, 129092316.
  3-Oxostearoyl-CoA => 3-Hydroxyoctadecanoyl-CoA. 3-Oxostearoyl-CoA + NADPH + H+ <=> 3-Hydroxyoctadecanoyl-CoA + NADP+ (R07759, EC 1.1.1.330). Catalysed by 17beta-estradiol 17-dehydrogenase / very-long-chain 3-oxoacyl-CoA reductase: hsd17b12b (129101129), hsd17b12a (129108370), hsd20b2 (129113954).
  3-Hydroxyoctadecanoyl-CoA => (2E)-Octadecenoyl-CoA. 3-Hydroxyoctadecanoyl-CoA <=> (2E)-Octadecenoyl-CoA + H2O (R07760, EC 4.2.1.134). Catalysed by very-long-chain (3R)-3-hydroxyacyl-CoA dehydratase: hacd4 (129093089), 129104206, hacd2 (129104800), hacd3 (129107760), hacd1 (129110508).
  (2E)-Octadecenoyl-CoA => Stearoyl-CoA. (2E)-Octadecenoyl-CoA + NADPH + H+ <=> Stearoyl-CoA + NADP+ (R07761, EC 1.3.1.93). Catalysed by very-long-chain enoyl-CoA reductase: tecrb (129096004), tecra (129098882), tecrl2a (129110888).
  Links Stearoyl-CoA and Oleoyl-CoA. Stearoyl-CoA + 2 Ferrocytochrome b5 + Oxygen + 2 H+ <=> Oleoyl-CoA + 2 Ferricytochrome b5 + 2 H2O (R02222, EC 1.14.19.1). Catalysed by stearoyl-CoA desaturase (Delta-9 desaturase): scd (129091453), scdb (129092083).
  Linoleoyl-CoA => gamma-Linolenoyl-CoA. Linoleoyl-CoA + 2 Ferrocytochrome b5 + Oxygen + 2 H+ <=> gamma-Linolenoyl-CoA + 2 Ferricytochrome b5 + 2 H2O (R03814, EC 1.14.19.3). Catalysed by acyl-CoA 6-desaturase (Delta-6 desaturase): fads2 (129108760).
  (9Z,12Z,15Z)-Octadecatrienoyl-CoA => (6Z,9Z,12Z,15Z)-Octadecatetraenoyl-CoA. (9Z,12Z,15Z)-Octadecatrienoyl-CoA + 2 Ferrocytochrome b5 + Oxygen + 2 H+ <=> (6Z,9Z,12Z,15Z)-Octadecatetraenoyl-CoA + 2 Ferricytochrome b5 + 2 H2O (R07933, EC 1.14.19.3). Catalysed by acyl-CoA 6-desaturase (Delta-6 desaturase): fads2.
  Oleoyl-CoA => (6Z,9Z)-Octadecadienoyl-CoA. Oleoyl-CoA + 2 Ferrocytochrome b5 + Oxygen + 2 H+ <=> (6Z,9Z)-Octadecadienoyl-CoA + 2 Ferricytochrome b5 + 2 H2O (R12167, EC 1.14.19.3). Catalysed by acyl-CoA 6-desaturase (Delta-6 desaturase): fads2.
  L-Palmitoylcarnitine => Palmitoyl-CoA. Palmitoyl-CoA + L-Carnitine <=> CoA + L-Palmitoylcarnitine (R01923, EC 2.3.1.21). Catalysed by carnitine O-palmitoyltransferase 1, liver isoform: 129090964, cpt1a2b (129099167), cpt1b (129108115), cpt1ab (129108915); carnitine O-palmitoyltransferase 2: 129094142, 129094143, 129094607.
  (9Z,12Z,15Z,18Z,21Z)-Tetracosapentaenoyl-CoA => (6Z,9Z,12Z,15Z,18Z,21Z)-Tetracosahexaenoyl-CoA. (9Z,12Z,15Z,18Z,21Z)-Tetracosapentaenoyl-CoA + 2 Ferrocytochrome b5 + Oxygen + 2 H+ <=> (6Z,9Z,12Z,15Z,18Z,21Z)-Tetracosahexaenoyl-CoA + 2 Ferricytochrome b5 + 2 H2O (R11110, EC 1.14.19.3). Catalysed by acyl-CoA 6-desaturase (Delta-6 desaturase): fads2.
  (9Z,12Z,15Z,18Z)-Tetracosatetraenoyl-CoA => (6Z,9Z,12Z,15Z,18Z)-Tetracosapentaenoyl-CoA. (9Z,12Z,15Z,18Z)-Tetracosatetraenoyl-CoA + 2 Ferrocytochrome b5 + Oxygen + 2 H+ <=> (6Z,9Z,12Z,15Z,18Z)-Tetracosapentaenoyl-CoA + 2 Ferricytochrome b5 + 2 H2O (R11111, EC 1.14.19.3). Catalysed by acyl-CoA 6-desaturase (Delta-6 desaturase): fads2.
  Icosenoyl-CoA => (8Z,11Z)-Icosadienoyl-CoA. Icosenoyl-CoA + 2 Ferrocytochrome b5 + Oxygen + 2 H+ <=> (8Z,11Z)-Icosadienoyl-CoA + 2 Ferricytochrome b5 + 2 H2O (R12168, EC 1.14.19.3). Catalysed by acyl-CoA 6-desaturase (Delta-6 desaturase): fads2.
  (11Z,14Z,17Z)-Icosatrienoyl-CoA => (8Z,11Z,14Z,17Z)-Icosatetraenoyl-CoA. (11Z,14Z,17Z)-Icosatrienoyl-CoA + 2 Ferrocytochrome b5 + Oxygen + 2 H+ <=> (8Z,11Z,14Z,17Z)-Icosatetraenoyl-CoA + 2 Ferricytochrome b5 + 2 H2O (R12170, EC 1.14.19.3). Catalysed by acyl-CoA 6-desaturase (Delta-6 desaturase): fads2.
  (11Z,14Z)-Icosadienoyl-CoA => 8,11,14-Eicosatrienoyl-CoA. (11Z,14Z)-Icosadienoyl-CoA + 2 Ferrocytochrome b5 + Oxygen + 2 H+ <=> 8,11,14-Eicosatrienoyl-CoA + 2 Ferricytochrome b5 + 2 H2O (R12171, EC 1.14.19.3). Catalysed by acyl-CoA 6-desaturase (Delta-6 desaturase): fads2.
  Malonate => Malonyl-CoA. ATP + Malonate + CoA <=> AMP + Diphosphate + Malonyl-CoA (R12300, EC 6.2.1.76, 6.2.1.-). Catalysed by malonyl-CoA/methylmalonyl-CoA synthetase: acsf3 (129104239).

Other genes on the map:
  elovl5 (129091960): elongation of very long chain fatty acids protein 5 [K10244; EC 2.3.1.199]
  elovl1a (129088785): elongation of very long chain fatty acids protein 1a [K10247; EC 2.3.1.199]
  elovl1b (129094239): elongation of very long chain fatty acids protein 1b [K10247; EC 2.3.1.199]
  129094299: elongation of very long chain fatty acids protein 4-like [K10249; EC 2.3.1.199]
  129094344: elongation of very long chain fatty acids protein 4-like [K10249; EC 2.3.1.199]
  elovl8a (129094393): ELOVL fatty acid elongase 8a [K10249; EC 2.3.1.199]
  elovl4b (129106818): elongation of very long chain fatty acids protein 4b [K10249; EC 2.3.1.199]
  elovl4a (129109065): elongation of very long chain fatty acids protein 4a [K10249; EC 2.3.1.199]
  elovl7a (129100865): elongation of very long chain fatty acids protein 7a [K10250; EC 2.3.1.199]
  hsd17b8 (129097384): estradiol 17-beta-dehydrogenase 8 [K13370; EC 1.1.1.62, 1.1.1.239]

Modules complete in this genome:
  beta-Oxidation, acyl-CoA synthesis (M00086)
  Fatty acid elongation in endoplasmic reticulum (M00415)
  Fatty acid biosynthesis, initiation (M00082)
  Fatty acid biosynthesis, elongation (M00083)
  Fatty acid elongation in mitochondria (M00085)
  beta-Oxidation (M00087)
  beta-Oxidation, peroxisome, VLCFA (M00861)
  Fatty acid biosynthesis in mitochondria, animals (M00873)
